GCF_001423465 (apachecolab/GEM-Generation-Pipeline): Amino acids and related molecules
Organism: an organism or community that the file does not name
11 reactions and 7 genes.
The model file names no subsystems; reactions are grouped by the subsystem or pathway that their identifiers have in BiGG, VMH, KEGG or MetaCyc, so a group may be only a fragment of its pathway.

1. Acetylornithine deacetylase, EC 3.5.1.14, 3.5.1.16
   N2-Acetyl-L-ornithine + H2O -> Acetate + L Ornithine  (cytosol)
   Genes: WP_056844067.1
   Rhea 15941, 15942; KEGG R00669; MetaNetX MNXR95377

2. Ornithine transacetylase, EC 2.3.1.35
   N2-Acetyl-L-ornithine + L-Glutamate <-> N-Acetyl-L-glutamate + L Ornithine  (cytosol)
   Rhea 15349, 15350; KEGG R02282; MetaNetX MNXR102221

3. Arginase, EC 3.5.3.1
   L-Arginine + H2O -> L Ornithine + Urea  (cytosol)
   Genes: WP_236707084.1
   Rhea 20569, 20570; KEGG R00551; MetaNetX MNXR95945

4. 3 hydroxyisobutyrate dehydrogenase
   3-Hydroxy-2-methylpropanoate + Nicotinamide adenine dinucleotide -> 2-Methyl-3-oxopropanoate + H+ + Nicotinamide adenine dinucleotide - reduced  (cytosol)
   Genes: WP_056843668.1
   MetaNetX MNXR100632

5. Histidinol phosphate transaminase, EC 2.6.1.9
   L-Glutamate + 3-(Imidazol-4-yl)-2-oxopropyl phosphate <-> 2-Oxoglutarate + L-Histidinol phosphate  (cytosol)
   Genes: WP_056843195.1
   Rhea 23744, 23745; KEGG R03243; MetaNetX MNXR95852

6. L amino acid ligase  L glycine L glycine
   ATP + 2 Glycine -> ADP + Glycylglycine + H+ + Phosphate  (cytosol)
   Genes: WP_082484422.1
   MetaNetX MNXR100956

7. L methionine S oxide reductase  trdrd, EC 1.8.4.13, 1.8.4.14
   L Methionine S oxide + Reduced thioredoxin -> H2O + L-Methionine + Oxidized thioredoxin  (cytosol)
   KEGG R02025; MetaNetX MNXR101484

8. L methionine R oxide  H2O2
   Hydrogen peroxide + L-Methionine -> H2O + L methionine R oxide  (cytosol)
   Genes: WP_049861506.1
   MetaNetX MNXR101486

9. L methionine R oxide reductase  trdrd
   L methionine R oxide + Reduced thioredoxin -> H2O + L-Methionine + Oxidized thioredoxin  (cytosol)
   Genes: WP_049861506.1
   MetaNetX MNXR101485

10. Phosphoserine phosphatase  D serine, EC 3.1.3.3
   H2O + D-O-Phosphoserine -> Phosphate + D-Serine  (cytosol)
   Genes: WP_177331283.1
   Rhea 24873, 24874; KEGG R02853; MetaNetX MNXR103265

11. Sulfinoalanine decarboxylase, EC 4.1.1.15, 4.1.1.29
   L-Cysteate + H+ -> CO2 + Taurine  (cytosol)
   Rhea 25221, 25222; KEGG R01682; MetaNetX MNXR101032